Tyrosine, Tryptophan, and Phenylalanine Metabolism in Kurthia massiliensis JC30T
Subsystem of EMBL GEMs Kurthia massiliensis JC30T, a genome-scale metabolic model of Kurthia massiliensis JC30T. It holds 19 reactions and 23 genes.
The model file names no subsystems; reactions are grouped by the subsystem or pathway that their identifiers have in BiGG, VMH, KEGG or MetaCyc, so a group may be only a fragment of its pathway.

- D-Erythrose 4-phosphate + H2O + Phosphoenolpyruvate → 2-Dehydro-3-deoxy-D-arabino-heptonate 7-phosphate + Phosphate in the cytosol. 3-deoxy-D-arabino-heptulosonate 7-phosphate synthetase (EC 2.5.1.54), encoded by WP_010288329.1.
- 2-Dehydro-3-deoxy-D-arabino-heptonate 7-phosphate → 3-Dehydroquinate + Phosphate in the cytosol. 3-dehydroquinate synthase (EC 4.2.3.4), encoded by WP_010286115.1.
- 3-Dehydroquinate → 3-Dehydroshikimate + H2O in the cytosol. 3-dehydroquinate dehydratase, irreversible (EC 4.2.1.10), encoded by WP_010287858.1.
- 3-Dehydroshikimate + H+ + NADPH ⇌ NADP+ + Shikimate in the cytosol. Shikimate dehydrogenase (EC 1.1.1.282), encoded by WP_010288017.1.
- ATP + Shikimate → ADP + H+ + Shikimate 5-phosphate in the cytosol. Shikimate kinase (EC 2.7.1.71), encoded by WP_010287875.1.
- Phosphoenolpyruvate + Shikimate 5-phosphate ⇌ 5-O-(1-Carboxyvinyl)-3-phosphoshikimate + Phosphate in the cytosol. 3-phosphoshikimate 1-carboxyvinyltransferase (EC 2.5.1.19), encoded by WP_010286105.1.
- 5-O-(1-Carboxyvinyl)-3-phosphoshikimate → Chorismate + Phosphate in the cytosol. Chorismate synthase (EC 4.2.3.5), encoded by WP_010286116.1.
- Chorismate + L-Glutamine → Anthranilate + L-Glutamate + H+ + Pyruvate in the cytosol. Anthranilate synthase (EC 4.1.3.27), encoded by WP_010287468.1 or WP_010290356.1 or (WP_010287549.1 and WP_010287550.1).
- Anthranilate + 5-Phospho-alpha-D-ribose 1-diphosphate → Diphosphate + N-(5-Phospho-D-ribosyl)anthranilate in the cytosol. Anthranilate phosphoribosyltransferase (EC 2.4.2.18), encoded by WP_010287468.1.
- N-(5-Phospho-D-ribosyl)anthranilate → 1-(2-Carboxyphenylamino)-1-deoxy-D-ribulose 5-phosphate in the cytosol. Phosphoribosylanthranilate isomerase (irreversible) (EC 5.3.1.24), encoded by WP_010287475.1.
- 1-(2-Carboxyphenylamino)-1-deoxy-D-ribulose 5-phosphate + H+ → C'-(3-Indolyl)-glycerol 3-phosphate + CO2 + H2O in the cytosol. Indole-3-glycerol-phosphate synthase (EC 4.1.1.48), encoded by WP_010287470.1.
- C'-(3-Indolyl)-glycerol 3-phosphate + L-Serine → Glyceraldehyde 3-phosphate + H2O + L-Tryptophan in the cytosol. Tryptophan synthase (indoleglycerol phosphate) (EC 4.2.1.20), encoded by WP_010287477.1 and WP_010287478.1.
- C'-(3-Indolyl)-glycerol 3-phosphate → Glyceraldehyde 3-phosphate + Indole in the cytosol. Tryptophan synthase (indoleglycerol phosphate) (EC 4.2.1.20), encoded by WP_010287478.1.
- Indole + L-Serine → H2O + L-Tryptophan in the cytosol. Tryptophan synthase (indole) (EC 4.2.1.20), encoded by WP_010287477.1.
- 2-Oxoglutarate + L-Phenylalanine ⇌ L-Glutamate + Phenylpyruvate in the cytosol. Phenylalanine transaminase (EC 2.6.1.9), encoded by WP_010286112.1 or WP_010287691.1 or WP_010287719.1 or WP_010290218.1.
- 2-Oxoglutarate + L-Tyrosine ⇌ 3-(4-Hydroxyphenyl)pyruvate + L-Glutamate in the cytosol. Tyrosine transaminase (EC 2.6.1.1, 2.6.1.5, 2.6.1.57), encoded by WP_010286112.1 or WP_010287719.1 or WP_010290218.1.
- Chorismate → Prephenate in the cytosol. Chorismate mutase (EC 5.4.99.5), encoded by WP_010286113.1 or WP_010288118.1 or WP_010288329.1.
- NAD+ + Prephenate → 3-(4-Hydroxyphenyl)pyruvate + CO2 + NADH in the cytosol. Prephenate dehydrogenase (EC 1.3.1.12), encoded by WP_010286108.1.
- H+ + Prephenate → CO2 + H2O + Phenylpyruvate in the cytosol. Prephenate dehydratase (EC 4.2.1.91), encoded by WP_010288117.1.